Phenylalanine, tyrosine and tryptophan biosynthesis in an organism or community that the file does not name
Subsystem of SRR9205580.asm1 (Gibbons-Lab/2021_microbiome_course_data), a genome-scale metabolic model of an organism or community that the file does not name. It holds 4 reactions and 3 genes.
The model file names no subsystems; reactions are grouped by the subsystem or pathway that their identifiers have in BiGG, VMH, KEGG or MetaCyc, so a group may be only a fragment of its pathway.

1. Anthranilate synthase 2, EC 4.1.3.27
   Chorismate + Ammonium => Anthranilate + H2O + H+ + Pyruvate  (cytosol)
   Genes: k141_34_197 or k141_46_203 or (k141_34_197 and k141_46_203)

2. L-Arogenate hydro-lyase, EC 4.2.1.51, 4.2.1.91
   L-Arogenate => CO2 + H2O + L-Phenylalanine  (cytosol)
   Genes: k141_24_40

3. Quinate dehydrogenase  NADP
   NADP+ + Quinate <=> 3-Dehydroquinate + H+ + NADPH  (cytosol)

4. SKDH_1
   3-Dehydroshikimate + H+ + NADH => NAD+ + Shikimate  (cytosol)

Genes: k141_34_197, k141_46_203, k141_24_40